One subsystem of Path2Models BMID000000142563, a genome-scale metabolic model of Staphylococcus warneri (strain SG1): 9 reactions and 10 genes.
The model assigns no subsystems; reactions are grouped by the KEGG pathway of their KEGG reaction, so a group may be only a fragment of its pathway. Arrows are two-way because the pipeline did not curate directions.

1. ATP:(R)-glycerate 3-phosphotransferase, EC 2.7.1.31
   H(+) + 3-phospho-D-glycerate + ADP <-> D-glycerate + ATP  (intracellular)
   Genes: A284_02335 or A284_09600

2. UDPglucose:1,2-diacylglycerol 3-D-glucosyltransferase, EC 2.4.1.157
   H(+) + UDP + 3-D-Glucosyl-1,2-diacylglycerol <-> UDP-D-glucose(2-) + 1,2-diacyl-sn-glycerol  (intracellular)
   Genes: A284_08690

3. ATP:1,2-diacylglycerol 3-phosphotransferase, EC 2.7.1.107
   H(+) + a 1,2-diacylglycerol-3-phosphate + ADP <-> ATP + 1,2-diacyl-sn-glycerol  (intracellular)
   Genes: A284_05870

4. 1,2-diacyl-sn-glycerol 3-phosphate phosphohydrolase, EC 3.1.3.4, 3.1.3.81
   1,2-diacyl-sn-glycerol + phosphate <-> a 1,2-diacylglycerol-3-phosphate + H2O  (intracellular)
   Genes: A284_05870

5. acyl-CoA:1-acyl-sn-glycerol-3-phosphate 2-O-acyltransferase, EC 2.3.1.51
   a 1,2-diacylglycerol-3-phosphate + CoA <-> 1-acyl-sn-glycerol 3-phosphate + acyl-CoA  (intracellular)
   Genes: A284_05150

6. acyl-CoA:sn-glycerol-3-phosphate 1-O-acyltransferase, EC 2.3.1.15
   CoA + 1-acyl-sn-glycerol 3-phosphate <-> acyl-CoA + sn-glycerol 3-phosphate(2-)  (intracellular)
   Genes: A284_06865 or A284_07470

7. ATP:glycerol 3-phosphotransferase, EC 2.7.1.30
   H(+) + sn-glycerol 3-phosphate(2-) + ADP <-> ATP + alditol  (intracellular)
   Genes: A284_07120

8. sn-glycerol-3-phosphate phosphohydrolase, EC 3.1.3.21
   H2O + sn-glycerol 3-phosphate(2-) <-> alditol + phosphate  (intracellular)
   Genes: A284_07120

9. ATP:glycerone phosphotransferase, EC 2.7.1.29
   H(+) + ADP + glycerone phosphate <-> ATP + glycerone  (intracellular)
   Genes: A284_10075 or A284_10080

Subsystem: Glycerolipid metabolism